AGORA2 Escherichia coli CB7326: Glyoxylate and dicarboxylate metabolism
Organism: Escherichia coli CB7326
16 reactions and 34 genes.

reaction | equation | compartment | EC | gene rule | PMID
2H3OGL: 2-Hydroxy-3-oxoadipate glyoxylate-lyase (carboxylating) | 2-Hydroxy-3-oxoadipate + CO2 <=> 2-Oxoglutarate + glyoxylate + H+ | cytosol | - | ECCB7326_RS16195 | -
GLXCL: glyoxalate carboligase | 2 glyoxylate + H+ => 2-Hydroxy-3-oxopropanoate + CO2 | cytosol | 4.1.1.47 | WP_001096881.1 or ECCB7326_RS02875 | -
HPYRI: hydroxypyruvate isomerase | 3-hydroxypyruvate <=> 2-Hydroxy-3-oxopropanoate | cytosol | 5.3.1.22 | WP_000943570.1 or ECCB7326_RS02880 | -
TRSAR: tartronate semialdehyde reductase irreversible | 2-Hydroxy-3-oxopropanoate + H+ + NADH => D-glycerate + NAD+ | cytosol | - | (WP_000765822.1 or ECCB7326_RS20600 or WP_001303675.1 or ECCB7326_RS02885) or (ECCB7326_RS20600 or WP_001303675.1 or WP_000765822.1 or ECCB7326_RS02885) | -
GLYCK2: Glycerate Kinase | ATP + D-glycerate => D-Glycerate 2-phosphate + ADP + H+ | cytosol | 2.7.1.165, 2.7.1.31 | ECCB7326_RS16965 or ECCB7326_RS11645 | -
TRSARry: tartronate semialdehyde reductase, NADP | 2-Hydroxy-3-oxopropanoate + H+ + NADPH <=> D-glycerate + NADP+ | cytosol | 1.1.1.60 | (WP_000765822.1 or ECCB7326_RS20600 or WP_001303675.1 or ECCB7326_RS02885) or (ECCB7326_RS02885 or ECCB7326_RS20600 or WP_001303675.1 or WP_000765822.1) | -
GLXO1: Glyoxylate Oxidase | glyoxylate + H2O + NAD+ => 2 H+ + NADH + oxalate(2-) | cytosol | - | WP_000153502.1 or WP_001301920.1 or WP_000048659.1 or WP_001075665.1 or WP_000115947.1 | -
GLXS: Glyoxylate synthase, reversible | CoA + H+ + L-malate <=> Acetyl-CoA + glyoxylate + H2O | cytosol | 2.3.3.9 | 1005559.3.4897_44.peg | -
FDH: Formate Dehydrogenase | Formate + NAD+ => CO2 + NADH | cytosol | 1.2.1.2 | ECCB7326_RS10595 or (ECCB7326_RS10580 or ECCB7326_RS10585) or ECCB7326_RS10590 or ECCB7326_RS10735 or ECCB7326_RS24945 or ECCB7326_RS24950 or ECCB7326_RS24965 | -
GCALDDr: Glycolaldehyde dehydrogenase | glycolaldehyde + H2O + NAD+ <=> glycolate + 2 H+ + NADH | cytosol | 1.2.1.21 | ECCB7326_RS10280 | -
LCARS: lacaldehyde reductase (S-propane-1,2-diol forming) | H+ + (S)-lactaldehyde + NADH <=> (S)-propane-1,2-diol + NAD+ | cytosol | 1.1.1.77 | (ECCB7326_RS18820 or WP_000013588.1) or (ECCB7326_RS18820 or WP_000013588.1) | -
PGLYCP: Phosphoglycolate Phosphatase | 2-phosphonatoglycolate(3-) + H2O => glycolate + phosphate | cytosol | 3.1.3.18 | ECCB7326_RS21805 or WP_000032691.1 | -
TARCGLYLi: (R,R)-tartrate carboxy-lyase (D-glycerate-forming), irreversible | H+ + L-tartrate => CO2 + D-glycerate | cytosol | - | ECCB7326_RS12510 and ECCB7326_RS12510 | -
TARTD: L(+)-tartrate dehydratase | L-tartrate => H2O + Oxaloacetate | cytosol | 4.2.1.32 | ECCB7326_RS20295 or ECCB7326_RS20290 | -
TARTRDH: tartrate dehydrogenase | NAD+ + L-tartrate <=> H+ + NADH + Oxaloglycolate | cytosol | 1.1.1.93 | (ECCB7326_RS12510 and ECCB7326_RS12510) or (WP_000978495.1 or ECCB7326_RS12510) | -
TARTRDH2: meso-Tartaric acid:NAD+ oxidoreductase | NAD+ + meso-Tartrate <=> H+ + NADH + Oxaloglycolate | cytosol | 1.1.1.93 | (ECCB7326_RS12510 and ECCB7326_RS12510) or (ECCB7326_RS12510 or WP_000978495.1) | -

Genes: ECCB7326_RS16195, ECCB7326_RS10595, ECCB7326_RS10580, ECCB7326_RS10585, ECCB7326_RS10590, ECCB7326_RS10735, ECCB7326_RS24945, ECCB7326_RS24950, ECCB7326_RS24965, ECCB7326_RS10280, WP_001096881.1, ECCB7326_RS02875, WP_000153502.1, WP_001301920.1, WP_000048659.1, WP_001075665.1, WP_000115947.1, 1005559.3.4897_44.peg, ECCB7326_RS16965, ECCB7326_RS11645, WP_000943570.1, ECCB7326_RS02880, ECCB7326_RS18820, WP_000013588.1, ECCB7326_RS21805, WP_000032691.1, ECCB7326_RS12510, ECCB7326_RS20295, ECCB7326_RS20290, WP_000978495.1, WP_000765822.1, ECCB7326_RS20600, WP_001303675.1, ECCB7326_RS02885